Pathway: Metabolic pathways - Cereibacter azotoformans (part 1 of 8)
KEGG pathway cazt01100
Organism: Cereibacter azotoformans (Prokaryotes > Bacteria > Alphaproteobacteria > Cereibacter)
Genes are placed on KEGG's reference pathway by orthology. The organism may not use every step.
Class: Pathway map

Fatty acid biosynthesis, elongation (module M00083, complete in this genome):
(1) Acetyl-[acyl-carrier protein] + Malonyl-[acyl-carrier protein] <=> Acetoacetyl-[acp]. Acetyl-[acyl-carrier protein] + Malonyl-[acyl-carrier protein] <=> Acetoacetyl-[acp] + CO2 + Acyl-carrier protein (R04355, EC 2.3.1.179, 2.3.1.41). Catalysed by 3-oxoacyl-[acyl-carrier-protein] synthase I: fabB (LV780_15995); 3-oxoacyl-[acyl-carrier-protein] synthase II: fabF (LV780_05000).
(2) Acetoacetyl-[acp] <=> (3R)-3-Hydroxybutanoyl-[acyl-carrier protein]. (3R)-3-Hydroxybutanoyl-[acyl-carrier protein] + NADP+ <=> Acetoacetyl-[acp] + NADPH + H+ (R04533, EC 1.1.1.100). Catalysed by 3-oxoacyl-[acyl-carrier protein] reductase: fabG (LV780_04990), LV780_08815, LV780_09180, LV780_16200.
(3) (3R)-3-Hydroxybutanoyl-[acyl-carrier protein] <=> But-2-enoyl-[acyl-carrier protein]. (3R)-3-Hydroxybutanoyl-[acyl-carrier protein] <=> But-2-enoyl-[acyl-carrier protein] + H2O (R04428, EC 4.2.1.59). Catalysed by 3-hydroxyacyl-[acyl-carrier protein] dehydratase / trans-2-decenoyl-[acyl-carrier protein] isomerase: fabA (LV780_15990); 3-hydroxyacyl-[acyl-carrier-protein] dehydratase: fabZ (LV780_09625).
(4) But-2-enoyl-[acyl-carrier protein] <=> Butyryl-[acp]. Butyryl-[acp] + NAD+ <=> But-2-enoyl-[acyl-carrier protein] + NADH + H+ (R04429, EC 1.3.1.9). Catalysed by enoyl-[acyl-carrier protein] reductase I: fabI (LV780_04605), fabI (LV780_14570), LV780_16000. Alternatively: Butyryl-[acp] + NADP+ <=> But-2-enoyl-[acyl-carrier protein] + NADPH + H+ (R04430, EC 1.3.1.10). Catalysed by enoyl-[acyl-carrier protein] reductase I: fabI, LV780_16000.
(5) Butyryl-[acp] + Malonyl-[acyl-carrier protein] <=> 3-Oxohexanoyl-[acp]. Butyryl-[acp] + Malonyl-[acyl-carrier protein] <=> 3-Oxohexanoyl-[acp] + CO2 + Acyl-carrier protein (R04952, EC 2.3.1.179, 2.3.1.41). Catalysed by 3-oxoacyl-[acyl-carrier-protein] synthase I: fabB; 3-oxoacyl-[acyl-carrier-protein] synthase II: fabF.
(6) 3-Oxohexanoyl-[acp] <=> (3R)-3-Hydroxyhexanoyl-[acyl-carrier protein]. (3R)-3-Hydroxyhexanoyl-[acyl-carrier protein] + NADP+ <=> 3-Oxohexanoyl-[acp] + NADPH + H+ (R04953, EC 1.1.1.100). Catalysed by 3-oxoacyl-[acyl-carrier protein] reductase: fabG, LV780_08815, LV780_09180, LV780_16200.
(7) (3R)-3-Hydroxyhexanoyl-[acyl-carrier protein] <=> trans-Hex-2-enoyl-[acp]. (3R)-3-Hydroxyhexanoyl-[acyl-carrier protein] <=> trans-Hex-2-enoyl-[acp] + H2O (R04954, EC 4.2.1.59). Catalysed by 3-hydroxyacyl-[acyl-carrier protein] dehydratase / trans-2-decenoyl-[acyl-carrier protein] isomerase: fabA; 3-hydroxyacyl-[acyl-carrier-protein] dehydratase: fabZ.
(8) trans-Hex-2-enoyl-[acp] <=> Hexanoyl-[acp]. Hexanoyl-[acp] + NAD+ <=> trans-Hex-2-enoyl-[acp] + NADH + H+ (R04955, EC 1.3.1.9). Catalysed by enoyl-[acyl-carrier protein] reductase I: fabI, LV780_16000. Alternatively: Hexanoyl-[acp] + NADP+ <=> trans-Hex-2-enoyl-[acp] + NADPH + H+ (R04956, EC 1.3.1.10). Catalysed by enoyl-[acyl-carrier protein] reductase I: fabI, LV780_16000.
(9) Hexanoyl-[acp] + Malonyl-[acyl-carrier protein] <=> 3-Oxooctanoyl-[acp]. Hexanoyl-[acp] + Malonyl-[acyl-carrier protein] <=> 3-Oxooctanoyl-[acp] + CO2 + Acyl-carrier protein (R04957, EC 2.3.1.179, 2.3.1.41). Catalysed by 3-oxoacyl-[acyl-carrier-protein] synthase I: fabB; 3-oxoacyl-[acyl-carrier-protein] synthase II: fabF.
(10) 3-Oxooctanoyl-[acp] <=> (3R)-3-Hydroxyoctanoyl-[acyl-carrier protein]. (3R)-3-Hydroxyoctanoyl-[acyl-carrier protein] + NADP+ <=> 3-Oxooctanoyl-[acp] + NADPH + H+ (R04536, EC 1.1.1.100). Catalysed by 3-oxoacyl-[acyl-carrier protein] reductase: fabG, LV780_08815, LV780_09180, LV780_16200.
(11) (3R)-3-Hydroxyoctanoyl-[acyl-carrier protein] <=> trans-Oct-2-enoyl-[acp]. (3R)-3-Hydroxyoctanoyl-[acyl-carrier protein] <=> trans-Oct-2-enoyl-[acp] + H2O (R04537, EC 4.2.1.59). Catalysed by 3-hydroxyacyl-[acyl-carrier protein] dehydratase / trans-2-decenoyl-[acyl-carrier protein] isomerase: fabA; 3-hydroxyacyl-[acyl-carrier-protein] dehydratase: fabZ.
(12) trans-Oct-2-enoyl-[acp] <=> Octanoyl-[acp]. Octanoyl-[acp] + NAD+ <=> trans-Oct-2-enoyl-[acp] + NADH + H+ (R04958, EC 1.3.1.9). Catalysed by enoyl-[acyl-carrier protein] reductase I: fabI, LV780_16000. Alternatively: Octanoyl-[acp] + NADP+ <=> trans-Oct-2-enoyl-[acp] + NADPH + H+ (R04959, EC 1.3.1.10). Catalysed by enoyl-[acyl-carrier protein] reductase I: fabI, LV780_16000.
(13) Octanoyl-[acp] + Malonyl-[acyl-carrier protein] <=> 3-Oxodecanoyl-[acp]. Octanoyl-[acp] + Malonyl-[acyl-carrier protein] <=> 3-Oxodecanoyl-[acp] + CO2 + Acyl-carrier protein (R04960, EC 2.3.1.179, 2.3.1.41). Catalysed by 3-oxoacyl-[acyl-carrier-protein] synthase I: fabB; 3-oxoacyl-[acyl-carrier-protein] synthase II: fabF.
(14) 3-Oxodecanoyl-[acp] <=> (3R)-3-Hydroxydecanoyl-[acyl-carrier protein]. (3R)-3-Hydroxydecanoyl-[acyl-carrier protein] + NADP+ <=> 3-Oxodecanoyl-[acp] + NADPH (R04534, EC 1.1.1.100). Catalysed by 3-oxoacyl-[acyl-carrier protein] reductase: fabG, LV780_08815, LV780_09180, LV780_16200.
(15) (3R)-3-Hydroxydecanoyl-[acyl-carrier protein] <=> trans-Dec-2-enoyl-[acp]. (3R)-3-Hydroxydecanoyl-[acyl-carrier protein] <=> trans-Dec-2-enoyl-[acp] + H2O (R04535, EC 4.2.1.59). Catalysed by 3-hydroxyacyl-[acyl-carrier protein] dehydratase / trans-2-decenoyl-[acyl-carrier protein] isomerase: fabA; 3-hydroxyacyl-[acyl-carrier-protein] dehydratase: fabZ.
(16) trans-Dec-2-enoyl-[acp] <=> Decanoyl-[acp]. Decanoyl-[acp] + NAD+ <=> trans-Dec-2-enoyl-[acp] + NADH + H+ (R04961, EC 1.3.1.9). Catalysed by enoyl-[acyl-carrier protein] reductase I: fabI, LV780_16000. Alternatively: Decanoyl-[acp] + NADP+ <=> trans-Dec-2-enoyl-[acp] + NADPH + H+ (R04962, EC 1.3.1.10). Catalysed by enoyl-[acyl-carrier protein] reductase I: fabI, LV780_16000.
(17) Decanoyl-[acp] + Malonyl-[acyl-carrier protein] <=> 3-Oxododecanoyl-[acp]. Decanoyl-[acp] + Malonyl-[acyl-carrier protein] <=> 3-Oxododecanoyl-[acp] + CO2 + Acyl-carrier protein (R04963, EC 2.3.1.179, 2.3.1.41). Catalysed by 3-oxoacyl-[acyl-carrier-protein] synthase I: fabB; 3-oxoacyl-[acyl-carrier-protein] synthase II: fabF.
(18) 3-Oxododecanoyl-[acp] <=> (3R)-3-Hydroxydodecanoyl-[acyl-carrier protein]. (3R)-3-Hydroxydodecanoyl-[acyl-carrier protein] + NADP+ <=> 3-Oxododecanoyl-[acp] + NADPH + H+ (R04964, EC 1.1.1.100). Catalysed by 3-oxoacyl-[acyl-carrier protein] reductase: fabG, LV780_08815, LV780_09180, LV780_16200.
(19) (3R)-3-Hydroxydodecanoyl-[acyl-carrier protein] <=> trans-Dodec-2-enoyl-[acp]. (3R)-3-Hydroxydodecanoyl-[acyl-carrier protein] <=> trans-Dodec-2-enoyl-[acp] + H2O (R04965, EC 4.2.1.59). Catalysed by 3-hydroxyacyl-[acyl-carrier protein] dehydratase / trans-2-decenoyl-[acyl-carrier protein] isomerase: fabA; 3-hydroxyacyl-[acyl-carrier-protein] dehydratase: fabZ.
(20) trans-Dodec-2-enoyl-[acp] <=> Dodecanoyl-[acyl-carrier protein]. Dodecanoyl-[acyl-carrier protein] + NAD+ <=> trans-Dodec-2-enoyl-[acp] + NADH + H+ (R04724, EC 1.3.1.9). Catalysed by enoyl-[acyl-carrier protein] reductase I: fabI, LV780_16000. Alternatively: Dodecanoyl-[acyl-carrier protein] + NADP+ <=> trans-Dodec-2-enoyl-[acp] + NADPH + H+ (R04725, EC 1.3.1.10). Catalysed by enoyl-[acyl-carrier protein] reductase I: fabI, LV780_16000.
(21) Dodecanoyl-[acyl-carrier protein] + Malonyl-[acyl-carrier protein] <=> 3-Oxotetradecanoyl-[acp]. Dodecanoyl-[acyl-carrier protein] + Malonyl-[acyl-carrier protein] <=> 3-Oxotetradecanoyl-[acp] + CO2 + Acyl-carrier protein (R04726, EC 2.3.1.179, 2.3.1.41). Catalysed by 3-oxoacyl-[acyl-carrier-protein] synthase I: fabB; 3-oxoacyl-[acyl-carrier-protein] synthase II: fabF.
(22) 3-Oxotetradecanoyl-[acp] <=> (3R)-3-Hydroxytetradecanoyl-[acyl-carrier protein]. (3R)-3-Hydroxytetradecanoyl-[acyl-carrier protein] + NADP+ <=> 3-Oxotetradecanoyl-[acp] + NADPH + H+ (R04566, EC 1.1.1.100). Catalysed by 3-oxoacyl-[acyl-carrier protein] reductase: fabG, LV780_08815, LV780_09180, LV780_16200.
(23) (3R)-3-Hydroxytetradecanoyl-[acyl-carrier protein] <=> trans-Tetradec-2-enoyl-[acp]. (3R)-3-Hydroxytetradecanoyl-[acyl-carrier protein] <=> trans-Tetradec-2-enoyl-[acp] + H2O (R04568, EC 4.2.1.59). Catalysed by 3-hydroxyacyl-[acyl-carrier protein] dehydratase / trans-2-decenoyl-[acyl-carrier protein] isomerase: fabA; 3-hydroxyacyl-[acyl-carrier-protein] dehydratase: fabZ.
(24) trans-Tetradec-2-enoyl-[acp] <=> Tetradecanoyl-[acp]. Tetradecanoyl-[acp] + NAD+ <=> trans-Tetradec-2-enoyl-[acp] + NADH + H+ (R04966, EC 1.3.1.9). Catalysed by enoyl-[acyl-carrier protein] reductase I: fabI, LV780_16000. Alternatively: Tetradecanoyl-[acp] + NADP+ <=> trans-Tetradec-2-enoyl-[acp] + NADPH + H+ (R04967, EC 1.3.1.10). Catalysed by enoyl-[acyl-carrier protein] reductase I: fabI, LV780_16000.
(25) Tetradecanoyl-[acp] + Malonyl-[acyl-carrier protein] <=> 3-Oxohexadecanoyl-[acp]. Tetradecanoyl-[acp] + Malonyl-[acyl-carrier protein] <=> 3-Oxohexadecanoyl-[acp] + CO2 + Acyl-carrier protein (R04968, EC 2.3.1.179, 2.3.1.41). Catalysed by 3-oxoacyl-[acyl-carrier-protein] synthase I: fabB; 3-oxoacyl-[acyl-carrier-protein] synthase II: fabF.
(26) 3-Oxohexadecanoyl-[acp] <=> (3R)-3-Hydroxypalmitoyl-[acyl-carrier protein]. (3R)-3-Hydroxypalmitoyl-[acyl-carrier protein] + NADP+ <=> 3-Oxohexadecanoyl-[acp] + NADPH + H+ (R04543, EC 1.1.1.100). Catalysed by 3-oxoacyl-[acyl-carrier protein] reductase: fabG, LV780_08815, LV780_09180, LV780_16200.
(27) (3R)-3-Hydroxypalmitoyl-[acyl-carrier protein] <=> trans-Hexadec-2-enoyl-[acp]. (3R)-3-Hydroxypalmitoyl-[acyl-carrier protein] <=> trans-Hexadec-2-enoyl-[acp] + H2O (R04544, EC 4.2.1.59). Catalysed by 3-hydroxyacyl-[acyl-carrier protein] dehydratase / trans-2-decenoyl-[acyl-carrier protein] isomerase: fabA; 3-hydroxyacyl-[acyl-carrier-protein] dehydratase: fabZ.
(28) trans-Hexadec-2-enoyl-[acp] <=> Hexadecanoyl-[acp]. Hexadecanoyl-[acp] + NAD+ <=> trans-Hexadec-2-enoyl-[acp] + NADH + H+ (R04969, EC 1.3.1.9). Catalysed by enoyl-[acyl-carrier protein] reductase I: fabI, LV780_16000. Alternatively: Hexadecanoyl-[acp] + NADP+ <=> trans-Hexadec-2-enoyl-[acp] + NADPH + H+ (R04970, EC 1.3.1.10). Catalysed by enoyl-[acyl-carrier protein] reductase I: fabI, LV780_16000.

Ethylmalonyl pathway (module M00373, complete in this genome):
(1) Acetyl-CoA <=> Acetoacetyl-CoA. 2 Acetyl-CoA <=> CoA + Acetoacetyl-CoA (R00238, EC 2.3.1.9). Catalysed by acetyl-CoA C-acetyltransferase: LV780_00055, LV780_10395, LV780_11270, LV780_15970.
(2) Acetoacetyl-CoA <=> (R)-3-Hydroxybutanoyl-CoA. (R)-3-Hydroxybutanoyl-CoA + NADP+ <=> Acetoacetyl-CoA + NADPH + H+ (R01977, EC 1.1.1.36). Catalysed by acetoacetyl-CoA reductase: LV780_11275.
(3) (R)-3-Hydroxybutanoyl-CoA <=> Crotonoyl-CoA. (R)-3-Hydroxybutanoyl-CoA <=> Crotonoyl-CoA + H2O (R03027, EC 4.2.1.55). Catalysed by 3-hydroxybutyryl-CoA dehydratase: LV780_09875.
(4) Crotonoyl-CoA <=> (2S)-Ethylmalonyl-CoA. (2S)-Ethylmalonyl-CoA + NADP+ <=> Crotonoyl-CoA + CO2 + NADPH + H+ (R09291, EC 1.3.1.85). Catalysed by crotonyl-CoA carboxylase/reductase: ccrA (LV780_12820).
(5) (2S)-Ethylmalonyl-CoA <=> (2R)-Ethylmalonyl-CoA (R09979, EC 5.1.99.1). Catalysed by methylmalonyl-CoA/ethylmalonyl-CoA epimerase: mce (LV780_01630).
(6) (2R)-Ethylmalonyl-CoA <=> (2S)-Methylsuccinyl-CoA (R09292, EC 5.4.99.63). Catalysed by ethylmalonyl-CoA mutase: LV780_12825.
(7) (2S)-Methylsuccinyl-CoA <=> 2-Methylfumaryl-CoA. (2S)-Methylsuccinyl-CoA + Electron-transferring flavoprotein <=> 2-Methylfumaryl-CoA + Reduced electron-transferring flavoprotein (R09293, EC 1.3.8.12). Catalysed by (2S)-methylsuccinyl-CoA dehydrogenase: LV780_11785.
(8) 2-Methylfumaryl-CoA <=> L-erythro-3-Methylmalyl-CoA. L-erythro-3-Methylmalyl-CoA <=> 2-Methylfumaryl-CoA + H2O (R05076, EC 4.2.1.148). Catalysed by 2-methylfumaryl-CoA hydratase: LV780_00430.
(9) L-erythro-3-Methylmalyl-CoA <=> Propanoyl-CoA + Glyoxylate. Propanoyl-CoA + Glyoxylate <=> L-erythro-3-Methylmalyl-CoA (R00934, EC 4.1.3.24). Catalysed by malyl-CoA/(S)-citramalyl-CoA lyase: LV780_11350.
(10) Glyoxylate <=> L-Malyl-CoA. L-Malyl-CoA <=> Acetyl-CoA + Glyoxylate (R00473, EC 4.1.3.24). Catalysed by malyl-CoA/(S)-citramalyl-CoA lyase: LV780_11350.
(11) L-Malyl-CoA <=> (S)-Malate. L-Malyl-CoA + H2O <=> (S)-Malate + CoA (R10612, EC 3.1.2.30). Catalysed by (3S)-malyl-CoA thioesterase: LV780_00415.
(12) From the product of step 9: Propanoyl-CoA <=> (S)-Methylmalonyl-CoA. ATP + Propanoyl-CoA + HCO3- <=> ADP + Orthophosphate + (S)-Methylmalonyl-CoA (R01859, EC 6.4.1.3). Catalysed by propionyl-CoA carboxylase alpha subunit: LV780_10430; propionyl-CoA carboxylase beta subunit: LV780_10450.
(13) (S)-Methylmalonyl-CoA <=> (R)-Methylmalonyl-CoA. (R)-Methylmalonyl-CoA <=> (S)-Methylmalonyl-CoA (R02765, EC 5.1.99.1). Catalysed by methylmalonyl-CoA/ethylmalonyl-CoA epimerase: mce.
(14) (R)-Methylmalonyl-CoA <=> Succinyl-CoA (R00833, EC 5.4.99.2). Catalysed by methylmalonyl-CoA mutase: scpA (LV780_10420).

Reductive pentose phosphate cycle (Calvin cycle) (module M00165, complete in this genome):
(1) CO2 + D-Ribulose 1,5-bisphosphate <=> 3-Phospho-D-glycerate. D-Ribulose 1,5-bisphosphate + CO2 + H2O <=> 2 3-Phospho-D-glycerate (R00024, EC 4.1.1.39). Catalysed by ribulose-bisphosphate carboxylase large chain: LV780_14480, LV780_19645, LV780_19810; ribulose-bisphosphate carboxylase small chain: LV780_14485, LV780_19650.
(2) 3-Phospho-D-glycerate <=> 3-Phospho-D-glyceroyl phosphate. ATP + 3-Phospho-D-glycerate <=> ADP + 3-Phospho-D-glyceroyl phosphate (R01512, EC 2.7.2.3). Catalysed by phosphoglycerate kinase: LV780_05125.
(3) 3-Phospho-D-glyceroyl phosphate <=> D-Glyceraldehyde 3-phosphate. D-Glyceraldehyde 3-phosphate + Orthophosphate + NAD+ <=> 3-Phospho-D-glyceroyl phosphate + NADH + H+ (R01061, EC 1.2.1.12). Catalysed by glyceraldehyde 3-phosphate dehydrogenase (phosphorylating): gap (LV780_06245), gap (LV780_19800).
(4) D-Glyceraldehyde 3-phosphate <=> Glycerone phosphate (R01015, EC 5.3.1.1). Catalysed by triosephosphate isomerase (TIM): tpiA (LV780_01505).
(5) D-Glyceraldehyde 3-phosphate + Glycerone phosphate <=> D-Fructose 1,6-bisphosphate. D-Fructose 1,6-bisphosphate <=> Glycerone phosphate + D-Glyceraldehyde 3-phosphate (R01068, EC 4.1.2.13). Catalysed by fructose-bisphosphate aldolase, class II: fba (LV780_14475), fba (LV780_19805); fructose-bisphosphate aldolase, class I: LV780_05120.
(6) D-Fructose 1,6-bisphosphate <=> D-Fructose 6-phosphate. D-Fructose 1,6-bisphosphate + H2O <=> D-Fructose 6-phosphate + Orthophosphate (R00762, EC 3.1.3.11). Catalysed by fructose-1,6-bisphosphatase I: LV780_14465, LV780_19785; fructose-1,6-bisphosphatase II / sedoheptulose-1,7-bisphosphatase: glpX (LV780_03445).
(7) D-Fructose 6-phosphate + D-Glyceraldehyde 3-phosphate <=> D-Erythrose 4-phosphate + D-Xylulose 5-phosphate (R01067, EC 2.2.1.1). Catalysed by transketolase: tkt (LV780_03810), tkt (LV780_19795).
(8) D-Erythrose 4-phosphate + Glycerone phosphate <=> Sedoheptulose 1,7-bisphosphate. Sedoheptulose 1,7-bisphosphate <=> Glycerone phosphate + D-Erythrose 4-phosphate (R01829, EC 4.1.2.13). Catalysed by fructose-bisphosphate aldolase, class II: fba; fructose-bisphosphate aldolase, class I: LV780_05120.
(9) From the product of step 7: D-Erythrose 4-phosphate + D-Fructose 6-phosphate <=> Sedoheptulose 7-phosphate + D-Glyceraldehyde 3-phosphate. Sedoheptulose 7-phosphate + D-Glyceraldehyde 3-phosphate <=> D-Erythrose 4-phosphate + D-Fructose 6-phosphate (R08575, EC 2.2.1.2). Catalysed by transaldolase: fsa (LV780_05760).
(10) From the product of step 8: Sedoheptulose 1,7-bisphosphate <=> Sedoheptulose 7-phosphate. Sedoheptulose 1,7-bisphosphate + H2O <=> Sedoheptulose 7-phosphate + Orthophosphate (R01845, EC 3.1.3.11, 3.1.3.37). Catalysed by fructose-1,6-bisphosphatase II / sedoheptulose-1,7-bisphosphatase: glpX.
(11) Sedoheptulose 7-phosphate + D-Glyceraldehyde 3-phosphate <=> D-Ribose 5-phosphate + D-Xylulose 5-phosphate (R01641, EC 2.2.1.1). Catalysed by transketolase: tkt.
(12) D-Ribose 5-phosphate <=> D-Ribulose 5-phosphate (R01056, EC 5.3.1.6). Catalysed by ribose 5-phosphate isomerase A: rpiA (LV780_03680).
(13) From the product of step 11: D-Xylulose 5-phosphate <=> D-Ribulose 5-phosphate. D-Ribulose 5-phosphate <=> D-Xylulose 5-phosphate (R01529, EC 5.1.3.1). Catalysed by ribulose-phosphate 3-epimerase: rpe (LV780_06805).
(14) D-Ribulose 5-phosphate <=> D-Ribulose 1,5-bisphosphate. ATP + D-Ribulose 5-phosphate <=> ADP + D-Ribulose 1,5-bisphosphate (R01523, EC 2.7.1.19). Catalysed by phosphoribulokinase: LV780_14470, LV780_19790.

Citrate cycle (TCA cycle, Krebs cycle) (module M00009, complete in this genome):
(1) Acetyl-CoA + Oxaloacetate <=> Citrate. Citrate + CoA <=> Acetyl-CoA + H2O + Oxaloacetate (R00351, EC 2.3.3.1). Catalysed by citrate synthase: gltA (LV780_12170).
(2) Citrate <=> Isocitrate. Citrate <=> cis-Aconitate + H2O (R01325, EC 4.2.1.3). Catalysed by aconitate hydratase: acnA (LV780_02010). Then: Isocitrate <=> cis-Aconitate + H2O (R01900, EC 4.2.1.3). Catalysed by aconitate hydratase: acnA. Alternatively: Citrate <=> Isocitrate (R01324, EC 4.2.1.3). Catalysed by aconitate hydratase: acnA.
(3) Isocitrate <=> 2-Oxoglutarate. Isocitrate + NADP+ <=> Oxalosuccinate + NADPH + H+ (R01899, EC 1.1.1.42). Catalysed by isocitrate dehydrogenase: LV780_10770, LV780_12670. Then: Oxalosuccinate <=> 2-Oxoglutarate + CO2 (R00268, EC 1.1.1.42). Catalysed by isocitrate dehydrogenase: LV780_10770, LV780_12670. Alternatively: Isocitrate + NADP+ <=> 2-Oxoglutarate + CO2 + NADPH + H+ (R00267, EC 1.1.1.42). Catalysed by isocitrate dehydrogenase: LV780_10770, LV780_12670.
(4) 2-Oxoglutarate + Enzyme N6-(lipoyl)lysine => [Dihydrolipoyllysine-residue succinyltransferase] S-succinyldihydrolipoyllysine. 2-Oxoglutarate + Thiamin diphosphate <=> 3-Carboxy-1-hydroxypropyl-ThPP + CO2 (R00621, EC 1.2.4.2). Catalysed by 2-oxoglutarate dehydrogenase E1 component: LV780_00390. Then: 3-Carboxy-1-hydroxypropyl-ThPP + Enzyme N6-(lipoyl)lysine <=> [Dihydrolipoyllysine-residue succinyltransferase] S-succinyldihydrolipoyllysine + Thiamin diphosphate (R03316, EC 1.2.4.2). Catalysed by 2-oxoglutarate dehydrogenase E1 component: LV780_00390. Alternatively: 2-Oxoglutarate + Enzyme N6-(lipoyl)lysine <=> [Dihydrolipoyllysine-residue succinyltransferase] S-succinyldihydrolipoyllysine + CO2 (R01700, EC 1.2.4.2). Catalysed by 2-oxoglutarate dehydrogenase E1 component: LV780_00390.
(5) [Dihydrolipoyllysine-residue succinyltransferase] S-succinyldihydrolipoyllysine => Succinyl-CoA + Enzyme N6-(dihydrolipoyl)lysine. Succinyl-CoA + Enzyme N6-(dihydrolipoyl)lysine <=> CoA + [Dihydrolipoyllysine-residue succinyltransferase] S-succinyldihydrolipoyllysine (R02570, EC 2.3.1.61). Catalysed by 2-oxoglutarate dehydrogenase E2 component (dihydrolipoamide succinyltransferase): odhB (LV780_00385).
(6) Enzyme N6-(dihydrolipoyl)lysine <=> Enzyme N6-(lipoyl)lysine. Enzyme N6-(dihydrolipoyl)lysine + NAD+ <=> Enzyme N6-(lipoyl)lysine + NADH + H+ (R07618, EC 1.8.1.4). Catalysed by dihydrolipoyl dehydrogenase: lpdA (LV780_00375), lpdA (LV780_08110).
(7) Succinyl-CoA <=> Succinate. ATP + Succinate + CoA <=> ADP + Orthophosphate + Succinyl-CoA (R00405, EC 6.2.1.5). Catalysed by succinyl-CoA synthetase alpha subunit: sucD (LV780_00395); succinyl-CoA synthetase beta subunit: sucC (LV780_00400). Alternatively: Succinyl-CoA + Acetate <=> Acetyl-CoA + Succinate (R10343, EC 2.8.3.18). Catalysed by succinyl-CoA:acetate CoA-transferase: LV780_09820.
(8) Succinate <=> Fumarate. Quinone + Succinate <=> Hydroquinone + Fumarate (R02164, EC 1.3.5.1). Catalysed by succinate dehydrogenase flavoprotein subunit: sdhA (LV780_00445); succinate dehydrogenase iron-sulfur subunit: LV780_00460; succinate dehydrogenase cytochrome b subunit: sdhC (LV780_00435); succinate dehydrogenase membrane anchor subunit: LV780_00440.
(9) Fumarate <=> (S)-Malate. (S)-Malate <=> Fumarate + H2O (R01082, EC 4.2.1.2). Catalysed by fumarate hydratase, class II: fumC (LV780_03340).
(10) (S)-Malate <=> Oxaloacetate. (S)-Malate + NAD+ <=> Oxaloacetate + NADH + H+ (R00342, EC 1.1.1.37). Catalysed by malate dehydrogenase: mdh (LV780_00405).

Valine/isoleucine biosynthesis, pyruvate => valine / 2-oxobutanoate => isoleucine (module M00019, complete in this genome):
(1) Pyruvate <=> (S)-2-Acetolactate. (S)-2-Acetolactate + CO2 <=> 2 Pyruvate (R00226, EC 2.2.1.6). Catalysed by acetolactate synthase I/II/III large subunit: LV780_05500; acetolactate synthase I/III small subunit: ilvN (LV780_05495).
(2) (S)-2-Acetolactate <=> 3-Hydroxy-3-methyl-2-oxobutanoic acid (R05071, EC 1.1.1.86). Catalysed by ketol-acid reductoisomerase: ilvC (LV780_02975).
(3) 3-Hydroxy-3-methyl-2-oxobutanoic acid => (R)-2,3-Dihydroxy-3-methylbutanoate. (R)-2,3-Dihydroxy-3-methylbutanoate + NADP+ <=> 3-Hydroxy-3-methyl-2-oxobutanoic acid + NADPH + H+ (R04440, EC 1.1.1.86). Catalysed by ketol-acid reductoisomerase: ilvC.
* Alternative to steps 2-3: (S)-2-Acetolactate => (R)-2,3-Dihydroxy-3-methylbutanoate. (R)-2,3-Dihydroxy-3-methylbutanoate + NADP+ <=> (S)-2-Acetolactate + NADPH + H+ (R04439, EC 1.1.1.86). Catalysed by ketol-acid reductoisomerase: ilvC.
(4) (R)-2,3-Dihydroxy-3-methylbutanoate <=> 3-Methyl-2-oxobutanoic acid. (R)-2,3-Dihydroxy-3-methylbutanoate <=> 3-Methyl-2-oxobutanoic acid + H2O (R04441, EC 4.2.1.9). Catalysed by dihydroxy-acid dehydratase: ilvD (LV780_16045).
(5) 3-Methyl-2-oxobutanoic acid <=> L-Valine. L-Valine + 2-Oxoglutarate <=> 3-Methyl-2-oxobutanoic acid + L-Glutamate (R01214, EC 2.6.1.42). Catalysed by branched-chain amino acid aminotransferase: LV780_10305, LV780_14100, LV780_14775.
(6) New starting compound: 2-Oxobutanoate <=> (S)-2-Aceto-2-hydroxybutanoate. Pyruvate + 2-Oxobutanoate <=> (S)-2-Aceto-2-hydroxybutanoate + CO2 (R08648, EC 2.2.1.6). Catalysed by acetolactate synthase I/II/III large subunit: LV780_05500; acetolactate synthase I/III small subunit: ilvN.
(7) (S)-2-Aceto-2-hydroxybutanoate <=> (R)-3-Hydroxy-3-methyl-2-oxopentanoate (R05069, EC 1.1.1.86). Catalysed by ketol-acid reductoisomerase: ilvC.
(8) (R)-3-Hydroxy-3-methyl-2-oxopentanoate => (R)-2,3-Dihydroxy-3-methylpentanoate. (R)-2,3-Dihydroxy-3-methylpentanoate + NADP+ <=> (R)-3-Hydroxy-3-methyl-2-oxopentanoate + NADPH + H+ (R05068, EC 1.1.1.86). Catalysed by ketol-acid reductoisomerase: ilvC.
(9) (R)-2,3-Dihydroxy-3-methylpentanoate <=> (S)-3-Methyl-2-oxopentanoic acid. (R)-2,3-Dihydroxy-3-methylpentanoate <=> (S)-3-Methyl-2-oxopentanoic acid + H2O (R05070, EC 4.2.1.9). Catalysed by dihydroxy-acid dehydratase: ilvD.
(10) (S)-3-Methyl-2-oxopentanoic acid <=> L-Isoleucine. L-Isoleucine + 2-Oxoglutarate <=> (S)-3-Methyl-2-oxopentanoic acid + L-Glutamate (R02199, EC 2.6.1.42). Catalysed by branched-chain amino acid aminotransferase: LV780_10305, LV780_14100, LV780_14775.

De novo purine biosynthesis, PRPP + glutamine => IMP (module M00048, complete in this genome):
(1) 5-Phospho-alpha-D-ribose 1-diphosphate + L-Glutamine <=> 5-Phosphoribosylamine. 5-Phosphoribosylamine + Diphosphate + L-Glutamate <=> L-Glutamine + 5-Phospho-alpha-D-ribose 1-diphosphate + H2O (R01072, EC 2.4.2.14). Catalysed by amidophosphoribosyltransferase: purF (LV780_04955).
(2) 5-Phosphoribosylamine <=> 5'-Phosphoribosylglycinamide. ATP + 5-Phosphoribosylamine + Glycine <=> ADP + Orthophosphate + 5'-Phosphoribosylglycinamide (R04144, EC 6.3.4.13). Catalysed by phosphoribosylamine---glycine ligase: purD (LV780_02895).
(3) 5'-Phosphoribosylglycinamide <=> 5'-Phosphoribosyl-N-formylglycinamide. 10-Formyltetrahydrofolate + 5'-Phosphoribosylglycinamide <=> Tetrahydrofolate + 5'-Phosphoribosyl-N-formylglycinamide (R04325, EC 2.1.2.2). Catalysed by phosphoribosylglycinamide formyltransferase 1: purN (LV780_12290).
(4) 5'-Phosphoribosyl-N-formylglycinamide <=> 2-(Formamido)-N1-(5'-phosphoribosyl)acetamidine. ATP + 5'-Phosphoribosyl-N-formylglycinamide + L-Glutamine + H2O <=> ADP + Orthophosphate + 2-(Formamido)-N1-(5'-phosphoribosyl)acetamidine + L-Glutamate (R04463, EC 6.3.5.3). Catalysed by phosphoribosylformylglycinamidine synthase subunit PurS: purS (LV780_03290); phosphoribosylformylglycinamidine synthase subunit PurQ / glutaminase: purQ (LV780_03295); phosphoribosylformylglycinamidine synthase subunit PurL: purL (LV780_03835).
(5) 2-(Formamido)-N1-(5'-phosphoribosyl)acetamidine <=> Aminoimidazole ribotide. ATP + 2-(Formamido)-N1-(5'-phosphoribosyl)acetamidine <=> ADP + Orthophosphate + Aminoimidazole ribotide (R04208, EC 6.3.3.1). Catalysed by phosphoribosylformylglycinamidine cyclo-ligase: purM (LV780_12295).
(6) Aminoimidazole ribotide <=> 5-Carboxyamino-1-(5-phospho-D-ribosyl)imidazole. ATP + Aminoimidazole ribotide + HCO3- <=> ADP + Orthophosphate + 5-Carboxyamino-1-(5-phospho-D-ribosyl)imidazole (R07404, EC 6.3.4.18). Catalysed by 5-(carboxyamino)imidazole ribonucleotide synthase: LV780_12615.
(7) 5-Carboxyamino-1-(5-phospho-D-ribosyl)imidazole <=> 1-(5-Phospho-D-ribosyl)-5-amino-4-imidazolecarboxylate (R07405, EC 5.4.99.18). Catalysed by 5-(carboxyamino)imidazole ribonucleotide mutase: purE (LV780_12610).
(8) 1-(5-Phospho-D-ribosyl)-5-amino-4-imidazolecarboxylate <=> 1-(5'-Phosphoribosyl)-5-amino-4-(N-succinocarboxamide)-imidazole. ATP + 1-(5-Phospho-D-ribosyl)-5-amino-4-imidazolecarboxylate + L-Aspartate <=> ADP + Orthophosphate + 1-(5'-Phosphoribosyl)-5-amino-4-(N-succinocarboxamide)-imidazole (R04591, EC 6.3.2.6). Catalysed by phosphoribosylaminoimidazole-succinocarboxamide synthase: LV780_03285, LV780_10100.
(9) 1-(5'-Phosphoribosyl)-5-amino-4-(N-succinocarboxamide)-imidazole <=> 1-(5'-Phosphoribosyl)-5-amino-4-imidazolecarboxamide. 1-(5'-Phosphoribosyl)-5-amino-4-(N-succinocarboxamide)-imidazole <=> Fumarate + 1-(5'-Phosphoribosyl)-5-amino-4-imidazolecarboxamide (R04559, EC 4.3.2.2). Catalysed by adenylosuccinate lyase: purB (LV780_10280).
(10) 1-(5'-Phosphoribosyl)-5-amino-4-imidazolecarboxamide <=> 1-(5'-Phosphoribosyl)-5-formamido-4-imidazolecarboxamide. 10-Formyltetrahydrofolate + 1-(5'-Phosphoribosyl)-5-amino-4-imidazolecarboxamide <=> Tetrahydrofolate + 1-(5'-Phosphoribosyl)-5-formamido-4-imidazolecarboxamide (R04560, EC 2.1.2.3). Catalysed by phosphoribosylaminoimidazolecarboxamide formyltransferase / IMP cyclohydrolase: purH (LV780_13245).
(11) 1-(5'-Phosphoribosyl)-5-formamido-4-imidazolecarboxamide <=> IMP. IMP + H2O <=> 1-(5'-Phosphoribosyl)-5-formamido-4-imidazolecarboxamide (R01127, EC 3.5.4.10). Catalysed by phosphoribosylaminoimidazolecarboxamide formyltransferase / IMP cyclohydrolase: purH.

Glycolysis (Embden-Meyerhof pathway), glucose => pyruvate (module M00001, complete in this genome):
(1) alpha-D-Glucose <=> alpha-D-Glucose 6-phosphate. ATP + alpha-D-Glucose <=> ADP + alpha-D-Glucose 6-phosphate (R01786, EC 2.7.1.2). Catalysed by glucokinase: LV780_05365.
(2) alpha-D-Glucose 6-phosphate <=> D-Fructose 6-phosphate (R13199, EC 5.3.1.9). Catalysed by glucose-6-phosphate isomerase: pgi (LV780_07865).
(3) D-Fructose 6-phosphate <=> D-Fructose 1,6-bisphosphate. ATP + D-Fructose 6-phosphate <=> ADP + D-Fructose 1,6-bisphosphate (R00756, EC 2.7.1.11). Catalysed by 6-phosphofructokinase 2: LV780_07215.
(4) D-Fructose 1,6-bisphosphate <=> Glycerone phosphate + D-Glyceraldehyde 3-phosphate. Reaction R01068 (fba, LV780_05120), as in step 5 of module M00165.
(5) Glycerone phosphate <=> D-Glyceraldehyde 3-phosphate. Reaction R01015 (tpiA), as in step 4 of module M00165.
(6) D-Glyceraldehyde 3-phosphate <=> 3-Phospho-D-glyceroyl phosphate. Reaction R01061 (gap), as in step 3 of module M00165.
(7) 3-Phospho-D-glyceroyl phosphate <=> 3-Phospho-D-glycerate. Reaction R01512 (LV780_05125), as in step 2 of module M00165.
(8) 3-Phospho-D-glycerate <=> 2-Phospho-D-glycerate. 2-Phospho-D-glycerate <=> 3-Phospho-D-glycerate (R01518, EC 5.4.2.12). Catalysed by 2,3-bisphosphoglycerate-independent phosphoglycerate mutase: gpmI (LV780_12965).
(9) 2-Phospho-D-glycerate <=> Phosphoenolpyruvate. 2-Phospho-D-glycerate <=> Phosphoenolpyruvate + H2O (R00658, EC 4.2.1.11). Catalysed by enolase 1/2/3: eno (LV780_03975).
(10) Phosphoenolpyruvate <=> Pyruvate. ATP + Pyruvate <=> ADP + Phosphoenolpyruvate (R00200, EC 2.7.1.40). Catalysed by pyruvate kinase: pyk (LV780_11375).

Lysine biosynthesis, succinyl-DAP pathway, aspartate => lysine (module M00016, complete in this genome):
(1) L-Aspartate <=> 4-Phospho-L-aspartate. ATP + L-Aspartate <=> ADP + 4-Phospho-L-aspartate (R00480, EC 2.7.2.4). Catalysed by aspartate kinase: LV780_02900.
(2) 4-Phospho-L-aspartate <=> L-Aspartate 4-semialdehyde. L-Aspartate 4-semialdehyde + Orthophosphate + NADP+ <=> 4-Phospho-L-aspartate + NADPH + H+ (R02291, EC 1.2.1.11). Catalysed by aspartate-semialdehyde dehydrogenase: LV780_00165.
(3) L-Aspartate 4-semialdehyde <=> (2S,4S)-4-Hydroxy-2,3,4,5-tetrahydrodipicolinate. L-Aspartate 4-semialdehyde + Pyruvate <=> (2S,4S)-4-Hydroxy-2,3,4,5-tetrahydrodipicolinate + H2O (R10147, EC 4.3.3.7). Catalysed by 4-hydroxy-tetrahydrodipicolinate synthase: dapA (LV780_00550), LV780_09105.
(4) (2S,4S)-4-Hydroxy-2,3,4,5-tetrahydrodipicolinate <=> 2,3,4,5-Tetrahydrodipicolinate. 2,3,4,5-Tetrahydrodipicolinate + NAD+ + H2O <=> (2S,4S)-4-Hydroxy-2,3,4,5-tetrahydrodipicolinate + NADH + H+ (R04198, EC 1.17.1.8). Catalysed by 4-hydroxy-tetrahydrodipicolinate reductase: dapB (LV780_13265). Alternatively: 2,3,4,5-Tetrahydrodipicolinate + NADP+ + H2O <=> (2S,4S)-4-Hydroxy-2,3,4,5-tetrahydrodipicolinate + NADPH + H+ (R04199, EC 1.17.1.8). Catalysed by 4-hydroxy-tetrahydrodipicolinate reductase: dapB.
(5) 2,3,4,5-Tetrahydrodipicolinate <=> N-Succinyl-2-L-amino-6-oxoheptanedioate. Succinyl-CoA + 2,3,4,5-Tetrahydrodipicolinate + H2O <=> CoA + N-Succinyl-2-L-amino-6-oxoheptanedioate (R04365, EC 2.3.1.117). Catalysed by 2,3,4,5-tetrahydropyridine-2,6-dicarboxylate N-succinyltransferase: dapD (LV780_00225).
(6) N-Succinyl-2-L-amino-6-oxoheptanedioate <=> N-Succinyl-LL-2,6-diaminoheptanedioate. N-Succinyl-LL-2,6-diaminoheptanedioate + 2-Oxoglutarate <=> N-Succinyl-2-L-amino-6-oxoheptanedioate + L-Glutamate (R04475, EC 2.6.1.17). Catalysed by acetylornithine/N-succinyldiaminopimelate aminotransferase: LV780_12100.
(7) N-Succinyl-LL-2,6-diaminoheptanedioate <=> LL-2,6-Diaminoheptanedioate. N-Succinyl-LL-2,6-diaminoheptanedioate + H2O <=> Succinate + LL-2,6-Diaminoheptanedioate (R02734, EC 3.5.1.18). Catalysed by succinyl-diaminopimelate desuccinylase: dapE (LV780_00235), LV780_11415.
(8) LL-2,6-Diaminoheptanedioate <=> meso-2,6-Diaminoheptanedioate (R02735, EC 5.1.1.7). Catalysed by diaminopimelate epimerase: dapF (LV780_12975).
(9) meso-2,6-Diaminoheptanedioate <=> L-Lysine. meso-2,6-Diaminoheptanedioate <=> L-Lysine + CO2 (R00451, EC 4.1.1.20). Catalysed by diaminopimelate decarboxylase: lysA (LV780_11180).

Methionine biosynthesis, aspartate => homoserine => methionine (module M00017, complete in this genome):
(1) L-Aspartate <=> 4-Phospho-L-aspartate. Reaction R00480 (LV780_02900), as in step 1 of module M00016.
